Cell Envelope Biosynthesis in an organism or community that the file does not name
Subsystem of Heriocheircanceri (maureencarey/paradigm), a genome-scale metabolic model of an organism or community that the file does not name. It holds 19 reactions and 5 genes.
The model file names no subsystems; reactions are grouped by the subsystem or pathway that their identifiers have in BiGG, VMH, KEGG or MetaCyc, so a group may be only a fragment of its pathway.

1. 3-oxoacyl-[acyl-carrier-protein] reductase (n-C12:0), EC 2.3.1.-, 2.3.1.86, 2.3.1.85, 1.1.1.100
   3-Oxododecanoyl-[acyl-carrier protein] + H+ + Nicotinamide adenine dinucleotide phosphate - reduced -> (R)-3-Hydroxydodecanoyl-[acyl-carrier protein] + Nicotinamide adenine dinucleotide phosphate  (cytosol)
   Genes: A0H76_894-t39_1-p1

2. 3-oxoacyl-[acyl-carrier-protein] reductase (n-C14:1), EC 1.1.1.100
   3-oxo-cis-myristol-7-eoyl-[acyl-carrier protein] + H+ + Nicotinamide adenine dinucleotide phosphate - reduced -> (R)-3-hydroxy-cis-myristol-7-eoyl-[acyl-carrier protein] + Nicotinamide adenine dinucleotide phosphate  (cytosol)
   Genes: A0H76_894-t39_1-p1

3. 3-oxoacyl-[acyl-carrier-protein] reductase (n-C16:1), EC 1.1.1.100
   3-oxo-cis-palm-9-eoyl-[acyl-carrier protein] + H+ + Nicotinamide adenine dinucleotide phosphate - reduced -> (R)-3-hydroxy-cis-palm-9-eoyl-[acyl-carrier protein] + Nicotinamide adenine dinucleotide phosphate  (cytosol)
   Genes: A0H76_894-t39_1-p1

4. Mannose-1-phosphate guanylyltransferase (GDP), EC 2.7.7.22
   GDP + H+ + D-Mannose 1-phosphate -> GDP-D-mannose + Phosphate  (cytosol)
   Genes: A0H76_2491-t39_1-p1

5. 3-oxoacyl-[acyl-carrier-protein] reductase (n-C14:0), EC 2.3.1.-, 2.3.1.86, 2.3.1.85, 1.1.1.100
   3-Oxotetradecanoyl-[acyl-carrier protein] + H+ + Nicotinamide adenine dinucleotide phosphate - reduced -> (R)-3-Hydroxytetradecanoyl-[acyl-carrier protein] + Nicotinamide adenine dinucleotide phosphate  (cytosol)
   Genes: A0H76_894-t39_1-p1

6. 3-oxoacyl-[acyl-carrier-protein] reductase (n-C8:0), EC 2.3.1.-, 2.3.1.86, 2.3.1.85, 1.1.1.100
   3-Oxooctanoyl-[acyl-carrier protein] + H+ + Nicotinamide adenine dinucleotide phosphate - reduced -> (R)-3-Hydroxyoctanoyl-[acyl-carrier protein] + Nicotinamide adenine dinucleotide phosphate  (cytosol)
   Genes: A0H76_894-t39_1-p1

7. UTP-glucose-1-phosphate uridylyltransferase (irreversible), EC 2.7.7.64, 2.7.7.9
   D-Glucose 1-phosphate + H+ + UTP -> Diphosphate + UDPglucose  (cytosol)
   Genes: A0H76_146-t39_1-p1 or A0H76_2491-t39_1-p1

8. Alpha-D-glucose cytidylyltransferase, EC 2.7.7.33
   CTP + D-Glucose 1-phosphate + H+ -> CDP-glucose + Diphosphate  (cytosol)
   Genes: A0H76_2491-t39_1-p1

9. 3-oxoacyl-[acyl-carrier-protein] reductase (n-C12:1), EC 1.1.1.100
   3-oxo-cis-dodec-5-enoyl-[acyl-carrier protein] + H+ + Nicotinamide adenine dinucleotide phosphate - reduced -> (R)-3-hydroxy-cis-dodec-5-enoyl-[acyl-carrier protein] + Nicotinamide adenine dinucleotide phosphate  (cytosol)
   Genes: A0H76_894-t39_1-p1

10. 3-oxoacyl-[acyl-carrier-protein] reductase (n-C16:0), EC 2.3.1.-, 2.3.1.86, 2.3.1.85, 1.1.1.100
   3-Oxohexadecanoyl-[acyl-carrier protein] + H+ + Nicotinamide adenine dinucleotide phosphate - reduced -> R-3-hydroxypalmitoyl-[acyl-carrier protein] + Nicotinamide adenine dinucleotide phosphate  (cytosol)
   Genes: A0H76_894-t39_1-p1

11. 3-oxoacyl-[acyl-carrier-protein] reductase (n-C18:0), EC 1.1.1.100
   3-Oxooctadecanoyl-[acyl-carrier protein] + H+ + Nicotinamide adenine dinucleotide phosphate - reduced -> (R)-3-Hydroxyoctadecanoyl-[acyl-carrier protein] + Nicotinamide adenine dinucleotide phosphate  (cytosol)
   Genes: A0H76_894-t39_1-p1

12. Glucose-1-phosphate thymidylyltransferase, EC 2.7.7.24
   DTTP + D-Glucose 1-phosphate + H+ -> DTDPglucose + Diphosphate  (cytosol)
   Genes: A0H76_2491-t39_1-p1

13. Phosphoglucosamine mutase, EC 5.4.2.10
   D-Glucosamine 1-phosphate -> D-Glucosamine 6-phosphate  (cytosol)
   Genes: A0H76_196-t39_1-p1

14. UDP-N-acetylglucosamine diphosphorylase, EC 2.7.7.23
   N-Acetyl-D-glucosamine 1-phosphate + H+ + UTP -> Diphosphate + UDP-N-acetyl-D-glucosamine  (cytosol)
   Genes: A0H76_1595-t39_1-p1

15. 3-oxoacyl-[acyl-carrier-protein] reductase (n-C10:0), EC 2.3.1.-, 2.3.1.86, 2.3.1.85, 1.1.1.100
   3-Oxodecanoyl-[acyl-carrier protein] + H+ + Nicotinamide adenine dinucleotide phosphate - reduced -> (R)-3-Hydroxydecanoyl-[acyl-carrier protein] + Nicotinamide adenine dinucleotide phosphate  (cytosol)
   Genes: A0H76_894-t39_1-p1

16. 3-oxoacyl-[acyl-carrier-protein] reductase (n-C18:1), EC 1.1.1.100
   3-oxo-cis-vacc-11-enoyl-[acyl-carrier protein] + H+ + Nicotinamide adenine dinucleotide phosphate - reduced -> (R)-3-hydroxy-cis-vacc-11-enoyl-[acyl-carrier protein] + Nicotinamide adenine dinucleotide phosphate  (cytosol)
   Genes: A0H76_894-t39_1-p1

17. 3-oxoacyl-[acyl-carrier-protein] reductase (n-C4:0), EC 1.1.1.100
   Acetoacetyl-ACP + H+ + Nicotinamide adenine dinucleotide phosphate - reduced -> (3R)-3-Hydroxyacyl-[acyl-carrier protein] + Nicotinamide adenine dinucleotide phosphate  (cytosol)
   Genes: A0H76_894-t39_1-p1

18. 3-oxoacyl-[acyl-carrier-protein] reductase (n-C6:0), EC 2.3.1.-, 2.3.1.86, 2.3.1.85, 1.1.1.100
   3-Oxohexanoyl-[acyl-carrier protein] + H+ + Nicotinamide adenine dinucleotide phosphate - reduced -> (R)-3-Hydroxyhexanoyl-[acyl-carrier protein] + Nicotinamide adenine dinucleotide phosphate  (cytosol)
   Genes: A0H76_894-t39_1-p1

19. Ethanolamine ammonia-lyase, EC 4.3.1.7
   Ethanolamine -> Acetaldehyde + Ammonium  (cytosol)

Genes: A0H76_894-t39_1-p1, A0H76_2491-t39_1-p1, A0H76_146-t39_1-p1, A0H76_196-t39_1-p1, A0H76_1595-t39_1-p1